Model Exported from COBRA Toolbox (emilpaulitz/PCM): MetaCyc:guanosine ribonucleotides de novo biosynthesis
Organism: Arabidopsis thaliana
4 reactions and 11 genes.

1. ATP:GDP phosphotransferase, EC 2.7.4.6
   Adenosine 5-triphosphate + Guanosine diphosphate → Adenosine 5-diphosphate + Guanosine triphosphate  (chloroplast)
   Genes: LOC125211145 or LOC125216662

2. ATP:GMP phosphotransferase, EC 2.7.4.8
   Adenosine 5-triphosphate + GMP ⇌ Adenosine 5-diphosphate + Guanosine diphosphate + 2 H+, proton  (chloroplast)
   Genes: AT3G06200 [At3g06200]
   Note: Imported from aragem model, gpr from Uniprot

3. IMP:NAD+ oxidoreductase, EC 1.1.1.205
   H2O, water + NAD+ + H+, proton + Inosine 5-Monophosphate ⇌ NADH + Xanthosine 5'-phosphate  (chloroplast)
   Genes: GRMZM2G035042_T01.CDS
   Note: Evidence and GPR from Uniprot or BRENDA

4. xanthosine-5'-phosphate:L-glutamine amido-ligase (AMP-forming), EC 6.3.5.2
   H2O, water + Adenosine 5-triphosphate + Glutamine + Xanthosine 5'-phosphate → Diphosphate, Pyrophosphate + Adenosine 5-monophosphate + Glutamate + 2 H+, proton + GMP  (chloroplast)
   Genes: GRMZM2G029573_T02.CDS or GRMZM2G029573_T03.CDS or GRMZM2G029573_T04.CDS or GRMZM2G147450_T03.CDS or GRMZM2G147450_T01.CDS or GRMZM2G147450_T02.CDS or GRMZM2G029573_T01.CDS
   Note: Evidence and GPR from Uniprot or BRENDA

Genes: LOC125211145, LOC125216662, AT3G06200, GRMZM2G035042_T01.CDS, GRMZM2G029573_T02.CDS, GRMZM2G029573_T03.CDS, GRMZM2G029573_T04.CDS, GRMZM2G147450_T03.CDS, GRMZM2G147450_T01.CDS, GRMZM2G147450_T02.CDS, GRMZM2G029573_T01.CDS